Redox Metabolism in an organism or community that the file does not name
Subsystem of SRR9206081.asm1 (Gibbons-Lab/2021_microbiome_course_data), a genome-scale metabolic model of an organism or community that the file does not name. It holds 7 reactions and 7 genes.
The model file names no subsystems; reactions are grouped by the subsystem or pathway that their identifiers have in BiGG, VMH, KEGG or MetaCyc, so a group may be only a fragment of its pathway.

reaction | equation | compartment | EC | gene rule | PMID
ALDD1: Aldehyde dehydrogenase  formaldehyde  NAD | Formaldehyde + H2O + Nicotinamide adenine dinucleotide -> Formate + 2 H+ + Nicotinamide adenine dinucleotide - reduced | cytosol | 1.2.1.46 | k141_113_4 or k141_99_116 | -
CYTBD2 | 2 H+ [cytosol] + Menaquinol 8 [cytosol] + 0.5 O2 [cytosol] -> H2O [cytosol] + 2 H+ [extracellular space] + Menaquinone 8 [cytosol] | several | - | k141_49_123 | -
MYCTR | 2 Mycothiol (reduced) + Nicotinamide adenine dinucleotide phosphate <-> H+ + Mycothiol (oxidized - dimer) + Nicotinamide adenine dinucleotide phosphate - reduced | cytosol | - | k141_132_39 | -
MYCTR2 | Oxidized glutathione + 2 Mycothiol (reduced) -> 2 Reduced glutathione + Mycothiol (oxidized - dimer) | cytosol | - | k141_132_39 | -
NMO: Nitronate Monooxygenase | Ethanolamine + Reduced FMN + O2 -> Acetaldehyde + FMN C17H19N4O9P + Nitrite + 6 H+ | cytosol | - | k141_132_26 or k141_86_5 | -
CMCBTFL | Carboxymycobactin T (R=8 carbon, final carbon is carboxyl group) [cytosol] + Iron (Fe3+) [extracellular space] -> Iron(III) chelated carboxymycobactin T (R=8 carbon, final carbon is carboxyl group) [cytosol] | several | - | k141_19_29 | -
CMCBTFU | Iron(III) chelated carboxymycobactin T (R=8 carbon, final carbon is carboxyl group) -> Carboxymycobactin T (R=8 carbon, final carbon is carboxyl group) + Iron (Fe3+) + H+ | cytosol | - | k141_19_29 | -

Genes: k141_113_4, k141_99_116, k141_19_29, k141_49_123, k141_132_39, k141_132_26, k141_86_5